EMBL GEMs Fusobacterium necrophorum subsp funduliforme ATCC 51357: Central Metabolism
Organism: Fusobacterium necrophorum subsp funduliforme ATCC 51357
5 reactions and 4 genes.
The model file names no subsystems; reactions are grouped by the subsystem or pathway that their identifiers have in BiGG, VMH, KEGG or MetaCyc, so a group may be only a fragment of its pathway.

reaction | equation | compartment | EC | gene rule | PMID
Gamma-hydroxybutyrate dehydrogenase (NADPH) | H+ + Nicotinamide adenine dinucleotide phosphate - reduced + Succinic semialdehyde <-> Gamma-hydroxybutyrate + Nicotinamide adenine dinucleotide phosphate | cytosol | 1.1.1.-, 1.1.1. | - | -
3-oxoacid CoA-transferase (Succinyl-CoA: 4-hydroxybutanoate) | Gamma-hydroxybutyrate + Succinyl-CoA <-> Succinate + 4-Hydroxybutanoyl-CoA | cytosol | - | WP_005959351.1 | -
3-oxoacid CoA-transferase (Succinyl-CoA: acetoacetate) | Acetoacetate + Succinyl-CoA -> Acetoacetyl-CoA + Succinate | cytosol | 2.8.3.5 | WP_005953111.1 or WP_005959351.1 | -
Pyruvate,phosphate dikinase. | ATP + Phosphate + Pyruvate -> AMP + H+ + Phosphoenolpyruvate + Diphosphate | cytosol | 2.7.9.1 | WP_005959453.1 | -
Vinylacetyl-CoA Delta-isomerase | Vinylacetyl-CoA <-> Crotonoyl-CoA | cytosol | 5.3.3.3 | WP_005955843.1 | -

Genes: WP_005953111.1, WP_005959351.1, WP_005959453.1, WP_005955843.1